One subsystem of LR_RA (itsamit/BovineGut), a genome-scale metabolic model of an organism or community that the file does not name: 23 reactions and 5 genes.
The model file names no subsystems; reactions are grouped by the subsystem or pathway that their identifiers have in BiGG, VMH, KEGG or MetaCyc, so a group may be only a fragment of its pathway.

1. 3-Isopropylmalate hydro-lyase, EC 4.2.1.33
   3-Isopropylmalate ⇌ 2-Isopropylmaleate + H2O  (c0ra)
   Genes: fig|6666666.1104744.peg.4008 or fig|6666666.1104744.peg.4010 or ((fig|6666666.1104744.peg.4008) and (fig|6666666.1104744.peg.4010))

2. 2-Isopropylmalate hydro-lyase, EC 4.2.1.33
   2-Isopropylmalate ⇌ H2O + 2-Isopropylmaleate  (c0ra)
   Genes: fig|6666666.1104744.peg.4008 or fig|6666666.1104744.peg.4010 or ((fig|6666666.1104744.peg.4008) and (fig|6666666.1104744.peg.4010))

3. 3-Isopropylmalate:NAD+ oxidoreductase, EC 1.1.1.85
   NAD + 3-Isopropylmalate ⇌ 2-isopropyl-3-oxosuccinate + NADH + H+  (c0ra)
   Genes: fig|6666666.1104744.peg.1136 or fig|6666666.1104744.peg.1136

4. 2-Oxo-4-methyl-3-carboxypentanoate decarboxylation
   H+ + 2-isopropyl-3-oxosuccinate → 4MOP + CO2  (c0ra)
   Genes: fig|6666666.1104744.peg.1136

5. 2 3 Dihydroxy 3 methylpentanoate hydro lyase, EC 4.2.1.9
   2,3-Dihydroxy-3-methylvalerate → H2O + 3MOP  (c0ra)
   Genes: fig|6666666.1104744.peg.3111

6. 2R 3S 3 methylmalate NAD plus oxidoreductase, EC 1.1.1.85
   NADH + CO2 + 2-Oxobutyrate ⇌ D-erythro-3-Methylmalate + NAD  (c0ra)
   Genes: fig|6666666.1104744.peg.1136

7. pyruvate:pyruvate acetaldehydetransferase (decarboxylating), EC 2.2.1.6, 4.1.3.18
   2 Pyruvate + H+ → (2S)-2-hydroxy-2-methyl-3-oxobutanoate + CO2  (c0ra)

8. (R)-2,3-Dihydroxy-3-methylbutanoate hydro-lyase, EC 4.2.1.9
   (2R)-2,3-dihydroxy-3-methylbutanoate → H2O + 3-Methyl-2-oxobutanoate  (c0ra)

9. acetyl CoA 3 methyl 2 oxobutanoate C acetyltransferase thioester hydrolysing carboxymethyl forming, EC 2.3.3.13, 4.1.3.12
   H2O + Acetyl-CoA + 3-Methyl-2-oxobutanoate → 2-Isopropylmalate + CoA + H+  (c0ra)
   Genes: fig|6666666.1104744.peg.2266

10. L-Valine:pyruvate aminotransferase, EC 2.6.1.66
   Pyruvate + L-Valine ⇌ L-Alanine + 3-Methyl-2-oxobutanoate  (c0ra)

11. (S)-2-Aceto-2-hydroxybutanoate:NADP+ oxidoreductase (isomerizing), EC 1.1.1.86, 5.4.99.3
   2-Aceto-2-hydroxybutanoate ⇌ (R)-3-Hydroxy-3-methyl-2-oxopentanoate  (c0ra)

12. (R)-2,3-Dihydroxy-3-methylpentanoate:NADP+ oxidoreductase (isomerizing), EC 1.1.1.86
   NADP + 2,3-Dihydroxy-3-methylvalerate ⇌ NADPH + H+ + (R)-3-Hydroxy-3-methyl-2-oxopentanoate  (c0ra)

13. (R)-2,3-Dihydroxy-3-methylbutanoate hydro-lyase, EC 4.2.1.9
   (2R)-2,3-dihydroxy-3-methylbutanoate → H2O + 3-Methyl-2-oxobutanoate  (c0lr)

14. acetyl-CoA:3-methyl-2-oxobutanoate C-acetyltransferase (thioester-hydrolysing, carboxymethyl-forming), EC 2.3.3.13, 4.1.3.12
   H2O + Acetyl-CoA + 3-Methyl-2-oxobutanoate → 2-Isopropylmalate + CoA + H+  (c0lr)

15. pyruvate:pyruvate acetaldehydetransferase (decarboxylating), EC 2.2.1.6, 4.1.3.18
   2 Pyruvate + H+ → CO2 + (2S)-2-hydroxy-2-methyl-3-oxobutanoate  (c0lr)

16. (R)-2,3-Dihydroxy-3-methylpentanoate hydro-lyase, EC 4.2.1.9
   2,3-Dihydroxy-3-methylvalerate → H2O + 3MOP  (c0lr)

17. (R)-2,3-Dihydroxy-3-methylpentanoate:NADP+ oxidoreductase (isomerizing), EC 1.1.1.86
   NADP + 2,3-Dihydroxy-3-methylvalerate ⇌ (R)-3-Hydroxy-3-methyl-2-oxopentanoate + NADPH + H+  (c0lr)

18. (S)-2-Aceto-2-hydroxybutanoate:NADP+ oxidoreductase (isomerizing), EC 1.1.1.86, 5.4.99.3
   2-Aceto-2-hydroxybutanoate ⇌ (R)-3-Hydroxy-3-methyl-2-oxopentanoate  (c0lr)

19. rxn02751
   Citraconate + H2O ⇌ D-erythro-3-Methylmalate  (c0lr)

20. (2R,3S)-3-methylmalate:NAD+ oxidoreductase, EC 1.1.1.85
   D-erythro-3-Methylmalate + NAD → NADH + CO2 + 2-Oxobutyrate  (c0lr)

21. pyruvate:2-oxobutanoate acetaldehydetransferase (decarboxylating), EC 2.2.1.6
   Pyruvate + H+ + 2-Oxobutyrate → CO2 + 2-Aceto-2-hydroxybutanoate  (c0lr)

22. (R)-2-Methylmalate hydro-lyase, EC 4.2.1.35
   H2O + Citraconate ⇌ D-Citramalate  (c0lr)

23. rxn05109, EC 2.3.1.182
   H2O + Pyruvate + Acetyl-CoA → CoA + H+ + D-Citramalate  (c0lr)

Genes: fig|6666666.1104744.peg.2266, fig|6666666.1104744.peg.4008, fig|6666666.1104744.peg.4010, fig|6666666.1104744.peg.1136, fig|6666666.1104744.peg.3111

Subsystem: Valine, leucine and isoleucine biosynthesis